Pathway: Butanoate metabolism - Bordetella pertussis Tohama I
KEGG pathway bpe00650
Organism: Bordetella pertussis Tohama I (Prokaryotes > Bacteria > Betaproteobacteria > Bordetella)
Genes are placed on KEGG's reference pathway by orthology. The organism may not use every step.
Class: Metabolism > Carbohydrate metabolism

[GABA (gamma-Aminobutyrate) shunt (module M00027, partly present)]
1) L-Glutamate => 4-Aminobutanoate. Reaction R00261. No gene is listed for this step.
2) 4-Aminobutanoate <=> Succinate semialdehyde. 4-Aminobutanoate + 2-Oxoglutarate <=> Succinate semialdehyde + L-Glutamate (R01648, EC 2.6.1.19). Catalysed by 4-aminobutyrate aminotransferase: goaG (BP1977); 4-aminobutyrate aminotransferase / (S)-3-amino-2-methylpropionate transaminase / 5-aminovalerate transaminase: BP2298. Alternatively: 4-Aminobutanoate + Pyruvate <=> Succinate semialdehyde + L-Alanine (R10178, EC 2.6.1.96). Catalysed by 4-aminobutyrate---pyruvate transaminase: BP2305.
3) Succinate semialdehyde => Succinate. Succinate semialdehyde + NAD+ + H2O <=> Succinate + NADH + H+ (R00713, EC 1.2.1.16). Catalysed by succinate-semialdehyde dehydrogenase / glutarate-semialdehyde dehydrogenase: gabD (BP1976), gabD (BP0757), gabD (BP0919), BP3624. Alternatively: Succinate semialdehyde + NADP+ + H2O <=> Succinate + NADPH + H+ (R00714, EC 1.2.1.16, 1.2.1.79). Catalysed by succinate-semialdehyde dehydrogenase / glutarate-semialdehyde dehydrogenase: gabD, BP3624.

[Ketone body biosynthesis, acetyl-CoA => acetoacetate/3-hydroxybutyrate/acetone (module M00088, partly present)]
1) Acetyl-CoA <=> Acetoacetyl-CoA. 2 Acetyl-CoA <=> CoA + Acetoacetyl-CoA (R00238, EC 2.3.1.16, 2.3.1.9). Catalysed by acetyl-CoA C-acetyltransferase: BP0668, BP2059, BP0332, BP0447, BP0422, BP2099.
2) Acetoacetyl-CoA + Acetyl-CoA => (S)-3-Hydroxy-3-methylglutaryl-CoA. Reaction R01978. No gene is listed for this step.
3) (S)-3-Hydroxy-3-methylglutaryl-CoA => Acetoacetate + Acetyl-CoA. (S)-3-Hydroxy-3-methylglutaryl-CoA <=> Acetyl-CoA + Acetoacetate (R01360, EC 4.1.3.4). Catalysed by hydroxymethylglutaryl-CoA lyase: BP3695, hmgcL (BP0556).
4) Acetoacetate <=> (R)-3-Hydroxybutanoate. (R)-3-Hydroxybutanoate + NAD+ <=> Acetoacetate + NADH + H+ (R01361, EC 1.1.1.30). Catalysed by 3-hydroxybutyrate dehydrogenase: BP2454, BP0229.
5) From the product of step 3: Acetoacetate => Acetone. Reaction R01366. No gene is listed for this step.

[Further reactions]
- Acetoacetate <=> Acetoacetyl-CoA. Succinyl-CoA + Acetoacetate <=> Succinate + Acetoacetyl-CoA (R00410, EC 2.8.3.5). Catalysed by 3-oxoacid CoA-transferase subunit B: BP2400.
- Succinate <=> Fumarate. Quinone + Succinate <=> Hydroquinone + Fumarate (R02164, EC 1.3.5.1). Catalysed by succinate dehydrogenase flavoprotein subunit: sdhA (BP2361); succinate dehydrogenase iron-sulfur subunit: sdhB (BP2360); succinate dehydrogenase cytochrome b subunit: sdhC (BP2363); succinate dehydrogenase membrane anchor subunit: sdhD (BP2362).
- (R)-Malate <=> Pyruvate. (R)-Malate + NAD+ <=> Pyruvate + CO2 + NADH + H+ (R00215, EC 1.1.1.83). Catalysed by tartrate dehydrogenase/decarboxylase / D-malate dehydrogenase: BP2291.
- Pyruvate => (S)-2-Acetolactate. (S)-2-Acetolactate + CO2 <=> 2 Pyruvate (R00226, EC 2.2.1.6). Catalysed by acetolactate synthase I/II/III large subunit: BP0773, ilvB (BP0784), ilvI (BP0789), BP0860, BP3453, BP0467, BP1535, ilvG (BP1538), ilvG (BP1860); acetolactate synthase I/III small subunit: ilvH (BP0790).
- Crotonoyl-CoA <=> (S)-3-Hydroxybutanoyl-CoA. (S)-3-Hydroxybutanoyl-CoA <=> Crotonoyl-CoA + H2O (R03026, EC 4.2.1.150, 4.2.1.17). Catalysed by enoyl-CoA hydratase: BP3277; short-chain-enoyl-CoA hydratase: BP3706.
- (S)-3-Hydroxybutanoyl-CoA <=> Acetoacetyl-CoA. (S)-3-Hydroxybutanoyl-CoA + NAD+ <=> Acetoacetyl-CoA + NADH + H+ (R01975, EC 1.1.1.35). Catalysed by 3-hydroxyacyl-CoA dehydrogenase: BP0669.
- (S)-3-Hydroxybutanoyl-CoA <=> Acetoacetyl-CoA. (S)-3-Hydroxybutanoyl-CoA + NADP+ <=> Acetoacetyl-CoA + NADPH + H+ (R01976, EC 1.1.1.157). Catalysed by 3-hydroxybutyryl-CoA dehydrogenase: BP0217.
- (R)-3-Hydroxybutanoyl-CoA <=> Acetoacetyl-CoA. (R)-3-Hydroxybutanoyl-CoA + NADP+ <=> Acetoacetyl-CoA + NADPH + H+ (R01977, EC 1.1.1.36). Catalysed by acetoacetyl-CoA reductase: phbB (BP1150).
- (R)-3-Hydroxybutanoyl-CoA <=> Poly-beta-hydroxybutyrate. n (R)-3-Hydroxybutanoyl-CoA <=> Poly-beta-hydroxybutyrate + n CoA (R04254, EC 2.3.1.304). Catalysed by poly[(R)-3-hydroxyalkanoate] polymerase subunit PhaC: phbC (BP1149).
- Poly-beta-hydroxybutyrate <=> (R)-3-((R)-3-Hydroxybutanoyloxy)butanoate. Poly-beta-hydroxybutyrate + H2O <=> Poly[(R)-3-hydroxybutanoate]x + (R)-3-((R)-3-Hydroxybutanoyloxy)butanoate (R05118, EC 3.1.1.75). Catalysed by poly(3-hydroxybutyrate) depolymerase: BP3580.
- Maleic acid <=> Fumarate (R01087, EC 5.2.1.1). Catalysed by maleate isomerase: maiA (BP0579), maiA (BP1955), BP3498.
- Succinyl-CoA <=> Succinate. Succinyl-CoA + Acetate <=> Acetyl-CoA + Succinate (R10343, EC 2.8.3.18). Catalysed by succinyl-CoA:acetate CoA-transferase: BP2031.
